AGORA2 Escherichia coli 96 0939: Taurine and hypotaurine metabolism
Organism: Escherichia coli 96 0939
3 reactions and 7 genes.

1. 3-Sulfoalanine Carboxy-Lyase, EC 4.1.1.15, 4.1.1.29
   L-cysteate(1-) + H+ → CO2 + Taurine  (cytosol)
   Genes: WP_000978640.1 or WP_001295380.1

2. L-arginine:taurine amidinotransferase
   L-arginine + Taurine ⇌ Ornithine + Taurocyamine  (cytosol)
   Genes: BE40_RS19840 or BE40_RS24290 or BE40_RS09710 or BE40_RS02125

3. Hypotaurine:NAD+ Oxidoreductase
   H2O + Hypotaurine + NAD+ ⇌ H+ + NADH + Taurine  (cytosol)
   Genes: WP_000160811.1

Genes: WP_000978640.1, WP_001295380.1, BE40_RS19840, BE40_RS24290, BE40_RS09710, BE40_RS02125, WP_000160811.1